RAW264_7_withacetate_lactate (mabouelkheirdepauw/modelwithlactateandacetate): Tetrahydrobiopterin
Organism: Mus musculus
3 reactions and 2 genes.

1. Tetrahydrobiopterin-4a-carbinolamine dehydratase
   Tetrahydrobiopterin-4a-carbinolamine -> 6;7-Dihydrobiopterin + H2O  (cytoplasm)
   Genes: (Pcbd1) or (Pcbd1)

2. 6,7-dihydropteridine reductase, EC 1.5.1.34
   6;7-Dihydrobiopterin + H+ + NADH -> NAD+ + Tetrahydrobiopterin  (cytoplasm)
   Genes: Qdpr

3. 6,7-dihydropteridine reduction
   5-Methyltetrahydrofolate + 6;7-Dihydrobiopterin -> H+ + 5;10-Methylenetetrahydrofolate + Tetrahydrobiopterin  (cytoplasm)

Genes: Qdpr, Pcbd1